One subsystem of AGORA2 Burkholderia cenocepacia H111, a genome-scale metabolic model of Burkholderia cenocepacia H111, version 2.01: 5 reactions and 12 genes.

1. Propanoate:CoA ligase (AMP-forming) irreversible
   ATP + H+ + Propionate → Propinol adenylate + Diphosphate  (cytosol)
   Genes: I35_RS05950 or I35_RS33365 or I35_RS27715 or WP_006482763.1 or WP_046338046.1 or I35_RS26825 or I35_RS11065

2. Propinol Adenylate:Coa Ligase (AMP-Forming) Ec:6.2.1.17 Ec:6.2.1.1
   Propinol adenylate + CoA ⇌ AMP + H+ + Propanoyl-CoA  (cytosol)
   Genes: I35_RS27715 or I35_RS33365 or I35_RS05950 or I35_RS26825 or WP_046338046.1 or WP_006482763.1 or I35_RS11065

3. ATP:(R)-Glycerate 3-Phosphotransferase Ec:2.7.1.31
   ATP + D-glycerate → 3-Phospho-D-glycerate + ADP + H+  (cytosol)
   Genes: (WP_006496349.1 or I35_RS09585) or I35_RS05210

4. Isocitrate:NADP+ Oxidoreductase (Decarboxylating) Ec:1.1.1.42
   Isocitrate + NADP+ ⇌ oxalatosuccinate(3-) + H+ + NADPH  (cytosol)
   Genes: I35_RS12990 or I35_RS12985

5. Oxalosuccinate:NADP+ Oxidoreductase (Decarboxylating) Ec:1.1.1.42
   oxalatosuccinate(3-) + H+ → 2-Oxoglutarate + CO2  (cytosol)
   Genes: I35_RS12985 or I35_RS12990

Genes: I35_RS12985, I35_RS12990, I35_RS27715, I35_RS33365, I35_RS05950, I35_RS26825, WP_046338046.1, WP_006482763.1, I35_RS11065, WP_006496349.1, I35_RS09585, I35_RS05210

Subsystem: Unassigned